# Biosynthesis of secondary metabolites - Erwinia pyri (part 2 of 3)
KEGG pathway epi01110
Organism: Erwinia pyri (Prokaryotes > Bacteria > Enterobacteria > Erwinia)
Projected from a reference pathway through KEGG orthologs, so not all of it need apply to this organism.

## Leucine biosynthesis, 2-oxoisovalerate => 2-oxoisocaproate (module M00432, complete in this genome)
1. 3-Methyl-2-oxobutanoic acid + Acetyl-CoA <=> alpha-Isopropylmalate. alpha-Isopropylmalate + CoA <=> Acetyl-CoA + 3-Methyl-2-oxobutanoic acid + H2O (R01213, EC 2.3.3.13). Catalysed by 2-isopropylmalate synthase: leuA (Q3V30_17810).
2. alpha-Isopropylmalate <=> (2R,3S)-3-Isopropylmalate. alpha-Isopropylmalate <=> 2-Isopropylmaleate + H2O (R03968, EC 4.2.1.33). Catalysed by 3-isopropylmalate/(R)-2-methylmalate dehydratase large subunit: Q3V30_00490, leuC (Q3V30_17820); 3-isopropylmalate/(R)-2-methylmalate dehydratase small subunit: Q3V30_00495, leuD (Q3V30_17825). Then: (2R,3S)-3-Isopropylmalate <=> 2-Isopropylmaleate + H2O (R04001, EC 4.2.1.33). Catalysed by 3-isopropylmalate/(R)-2-methylmalate dehydratase large subunit: Q3V30_00490, leuC; 3-isopropylmalate/(R)-2-methylmalate dehydratase small subunit: Q3V30_00495, leuD.
3. (2R,3S)-3-Isopropylmalate => 4-Methyl-2-oxopentanoate. (2R,3S)-3-Isopropylmalate + NAD+ <=> (2S)-2-Isopropyl-3-oxosuccinate + NADH + H+ (R04426, EC 1.1.1.85). Catalysed by 3-isopropylmalate dehydrogenase: Q3V30_08690, leuB (Q3V30_17815). Then: 4-Methyl-2-oxopentanoate + CO2 <=> (2S)-2-Isopropyl-3-oxosuccinate (R01652). Non-enzymatic.

## Zeaxanthin biosynthesis, lycopene => beta-carotene => zeaxanthin (module M01045, complete in this genome)
1. Lycopene <=> gamma-Carotene (R05341, EC 5.5.1.19). Catalysed by lycopene beta-cyclase: crtY (Q3V30_15800).
2. gamma-Carotene <=> beta-Carotene (R03824, EC 5.5.1.19). Catalysed by lycopene beta-cyclase: crtY.
3. beta-Carotene <=> beta-Cryptoxanthin. beta-Carotene + 2 Reduced ferredoxin + H+ + Oxygen <=> beta-Cryptoxanthin + 2 Oxidized ferredoxin + H2O (R07558, EC 1.14.15.24). Catalysed by beta-carotene 3-hydroxylase: Q3V30_15815.
4. beta-Cryptoxanthin <=> Zeaxanthin. beta-Cryptoxanthin + 2 Reduced ferredoxin + H+ + Oxygen <=> Zeaxanthin + 2 Oxidized ferredoxin + H2O (R07559, EC 1.14.15.24). Catalysed by beta-carotene 3-hydroxylase: Q3V30_15815.

## Phenylalanine biosynthesis, chorismate => phenylpyruvate => phenylalanine (module M00024, complete in this genome)
1. Chorismate <=> Prephenate (R01715, EC 5.4.99.5). Catalysed by chorismate mutase / prephenate dehydratase: pheA (Q3V30_05145); chorismate mutase / prephenate dehydrogenase: tyrA (Q3V30_05130).
2. Prephenate <=> Phenylpyruvate. Prephenate <=> Phenylpyruvate + H2O + CO2 (R01373, EC 4.2.1.51, 4.2.1.91). Catalysed by cyclohexadienyl dehydratase: Q3V30_03410; chorismate mutase / prephenate dehydratase: pheA.
3. Phenylpyruvate <=> L-Phenylalanine. L-Phenylalanine + 2-Oxoglutarate <=> Phenylpyruvate + L-Glutamate (R00694, EC 2.6.1.1, 2.6.1.57, 2.6.1.9). Catalysed by aspartate aminotransferase: Q3V30_13950; histidinol-phosphate aminotransferase: hisC; aromatic-amino-acid transaminase: Q3V30_19480.

## Cysteine biosynthesis, serine => cysteine (module M00021, complete in this genome)
1. L-Serine <=> O-Acetyl-L-serine. L-Serine + Acetyl-CoA <=> O-Acetyl-L-serine + CoA (R00586, EC 2.3.1.30). Catalysed by serine O-acetyltransferase: cysE (Q3V30_20840).
2. O-Acetyl-L-serine + Hydrogen sulfide <=> L-Cysteine. O-Acetyl-L-serine + Hydrogen sulfide <=> L-Cysteine + Acetate (R00897, EC 2.5.1.47). Catalysed by cysteine synthase: Q3V30_04855.

## C10-C20 isoprenoid biosynthesis, bacteria (module M00364, complete in this genome)
1. Dimethylallyl diphosphate + Isopentenyl diphosphate <=> Geranyl diphosphate. Dimethylallyl diphosphate + Isopentenyl diphosphate <=> Diphosphate + Geranyl diphosphate (R01658, EC 2.5.1.1). Catalysed by farnesyl diphosphate synthase: Q3V30_15785, ispA (Q3V30_16345).
2. Geranyl diphosphate + Isopentenyl diphosphate <=> trans,trans-Farnesyl diphosphate. Geranyl diphosphate + Isopentenyl diphosphate <=> Diphosphate + trans,trans-Farnesyl diphosphate (R02003, EC 2.5.1.10). Catalysed by farnesyl diphosphate synthase: Q3V30_15785, ispA.
3. trans,trans-Farnesyl diphosphate + Isopentenyl diphosphate <=> Geranylgeranyl diphosphate. Reaction R02061. No gene is listed for this step.

## Lysine biosynthesis, DAP aminotransferase pathway, aspartate => lysine (module M00527, partly present)
1. L-Aspartate <=> 4-Phospho-L-aspartate. Reaction R00480 (lysC, thrA, Q3V30_20540), as in step 1 of module M00018.
2. 4-Phospho-L-aspartate <=> L-Aspartate 4-semialdehyde. Reaction R02291 (asd), as in step 2 of module M00018.
3. L-Aspartate 4-semialdehyde <=> (2S,4S)-4-Hydroxy-2,3,4,5-tetrahydrodipicolinate. L-Aspartate 4-semialdehyde + Pyruvate <=> (2S,4S)-4-Hydroxy-2,3,4,5-tetrahydrodipicolinate + H2O (R10147, EC 4.3.3.7). Catalysed by 4-hydroxy-tetrahydrodipicolinate synthase: dapA (Q3V30_05870), Q3V30_16695, Q3V30_17520.
4. (2S,4S)-4-Hydroxy-2,3,4,5-tetrahydrodipicolinate <=> 2,3,4,5-Tetrahydrodipicolinate. 2,3,4,5-Tetrahydrodipicolinate + NAD+ + H2O <=> (2S,4S)-4-Hydroxy-2,3,4,5-tetrahydrodipicolinate + NADH + H+ (R04198, EC 1.17.1.8). Catalysed by 4-hydroxy-tetrahydrodipicolinate reductase: dapB (Q3V30_17935). Alternatively: 2,3,4,5-Tetrahydrodipicolinate + NADP+ + H2O <=> (2S,4S)-4-Hydroxy-2,3,4,5-tetrahydrodipicolinate + NADPH + H+ (R04199, EC 1.17.1.8). Catalysed by 4-hydroxy-tetrahydrodipicolinate reductase: dapB.
5. 2,3,4,5-Tetrahydrodipicolinate <=> LL-2,6-Diaminoheptanedioate. Reaction R07613. No gene is listed for this step.
6. LL-2,6-Diaminoheptanedioate <=> meso-2,6-Diaminoheptanedioate (R02735, EC 5.1.1.7). Catalysed by diaminopimelate epimerase: dapF (Q3V30_20225).
7. meso-2,6-Diaminoheptanedioate <=> L-Lysine. meso-2,6-Diaminoheptanedioate <=> L-Lysine + CO2 (R00451, EC 4.1.1.20). Catalysed by diaminopimelate decarboxylase: lysA (Q3V30_04325).

## Tryptophan biosynthesis, chorismate => tryptophan (module M00023, partly present)
1. Chorismate <=> Anthranilate. Chorismate + Ammonia <=> Anthranilate + Pyruvate + H2O (R00985, EC 4.1.3.27). Catalysed by anthranilate synthase component I: Q3V30_11090. Alternatively: Chorismate + L-Glutamine <=> Anthranilate + Pyruvate + L-Glutamate (R00986, EC 4.1.3.27). Catalysed by anthranilate synthase component I: Q3V30_11090.
2. Anthranilate <=> N-(5-Phospho-D-ribosyl)anthranilate. Reaction R01073. No gene is listed for this step.
3. N-(5-Phospho-D-ribosyl)anthranilate <=> 1-(2-Carboxyphenylamino)-1-deoxy-D-ribulose 5-phosphate (R03509, EC 5.3.1.24). Catalysed by indole-3-glycerol phosphate synthase / phosphoribosylanthranilate isomerase: trpCF (Q3V30_11100).
4. 1-(2-Carboxyphenylamino)-1-deoxy-D-ribulose 5-phosphate <=> Indoleglycerol phosphate. 1-(2-Carboxyphenylamino)-1-deoxy-D-ribulose 5-phosphate <=> Indoleglycerol phosphate + CO2 + H2O (R03508, EC 4.1.1.48). Catalysed by indole-3-glycerol phosphate synthase / phosphoribosylanthranilate isomerase: trpCF.
5. Indoleglycerol phosphate <=> L-Tryptophan. L-Serine + Indoleglycerol phosphate <=> L-Tryptophan + D-Glyceraldehyde 3-phosphate + H2O (R02722, EC 4.2.1.20). Catalysed by tryptophan synthase alpha chain: trpA (Q3V30_11110); tryptophan synthase beta chain: trpB (Q3V30_11105).

## Ornithine-ammonia cycle (module M00978, partly present)
1. Ammonia <=> L-Glutamine. ATP + L-Glutamate + Ammonia <=> ADP + Orthophosphate + L-Glutamine (R00253, EC 6.3.1.2). Catalysed by glutamine synthetase: glnA (Q3V30_21115).
2. L-Glutamine <=> Carbamoyl phosphate. 2 ATP + L-Glutamine + HCO3- + H2O <=> 2 ADP + Orthophosphate + L-Glutamate + Carbamoyl phosphate (R00575, EC 6.3.5.5). Catalysed by carbamoyl-phosphate synthase large subunit: carB (Q3V30_17925); carbamoyl-phosphate synthase small subunit: carA (Q3V30_17930).
3. Carbamoyl phosphate <=> L-Citrulline. Carbamoyl phosphate + L-Ornithine <=> Orthophosphate + L-Citrulline (R01398, EC 2.1.3.3). Catalysed by ornithine carbamoyltransferase: argF (Q3V30_02815).
4. L-Citrulline <=> N-(L-Arginino)succinate. ATP + L-Citrulline + L-Aspartate <=> AMP + Diphosphate + N-(L-Arginino)succinate (R01954, EC 6.3.4.5). Catalysed by argininosuccinate synthase: Q3V30_20510.
5. N-(L-Arginino)succinate <=> L-Arginine. N-(L-Arginino)succinate <=> Fumarate + L-Arginine (R01086, EC 4.3.2.1). Catalysed by argininosuccinate lyase: argH (Q3V30_20505).
6. L-Arginine <=> CO2 + Ammonia. Reaction R13308. No gene is listed for this step.

## dTDP-L-Rha biosynthesis, Glc-1P => dTDP-L-Rha (module M00793, partly present)
1. D-Glucose 1-phosphate <=> dTDP-glucose. dTTP + D-Glucose 1-phosphate <=> Diphosphate + dTDP-glucose (R02328, EC 2.7.7.24). Catalysed by glucose-1-phosphate thymidylyltransferase: rfbA (Q3V30_20315).
2. dTDP-glucose <=> dTDP-4-oxo-6-deoxy-D-glucose. dTDP-glucose <=> dTDP-4-oxo-6-deoxy-D-glucose + H2O (R06513, EC 4.2.1.46). Catalysed by dTDP-glucose 4,6-dehydratase: rfbB (Q3V30_20320).
3. dTDP-4-oxo-6-deoxy-D-glucose <=> dTDP-4-dehydro-beta-L-rhamnose. Reaction R06514. No gene is listed for this step.
4. dTDP-4-dehydro-beta-L-rhamnose <=> dTDP-L-rhamnose. Reaction R02777. No gene is listed for this step.

## Lutein biosynthesis, plants, lycopene => lutein (module M01040, partly present)
1. Lycopene <=> delta-Carotene. Reaction R06963. No gene is listed for this step.
2. delta-Carotene <=> alpha-Carotene (R06962, EC 5.5.1.19). Catalysed by lycopene beta-cyclase: crtY.
3. alpha-Carotene <=> Zeinoxanthin. alpha-Carotene + 2 Reduced ferredoxin + H+ + Oxygen <=> Zeinoxanthin + 2 Oxidized ferredoxin + H2O (R07530, EC 1.14.15.24). Catalysed by beta-carotene 3-hydroxylase: Q3V30_15815.
4. Zeinoxanthin <=> Lutein. Reaction R07531. No gene is listed for this step.

## Further reactions
* 3-Oxo-OPC8-CoA <=> OPC6-CoA. OPC6-CoA + Acetyl-CoA <=> CoA + 3-Oxo-OPC8-CoA (R07891, EC 2.3.1.16). Catalysed by acetyl-CoA acyltransferase: fadI (Q3V30_06415), fadA (Q3V30_20060).
* 3-Oxo-OPC6-CoA <=> OPC4-CoA. OPC4-CoA + Acetyl-CoA <=> CoA + 3-Oxo-OPC6-CoA (R07895, EC 2.3.1.16). Catalysed by acetyl-CoA acyltransferase: fadI, fadA.
* 3-Oxo-OPC4-CoA <=> (+)-7-Isojasmonic acid CoA. (+)-7-Isojasmonic acid CoA + Acetyl-CoA <=> CoA + 3-Oxo-OPC4-CoA (R07899, EC 2.3.1.16). Catalysed by acetyl-CoA acyltransferase: fadI, fadA.
* Acetyl-CoA <=> Acetoacetyl-CoA. 2 Acetyl-CoA <=> CoA + Acetoacetyl-CoA (R00238, EC 2.3.1.16, 2.3.1.9). Catalysed by acetyl-CoA C-acetyltransferase: Q3V30_00450; acetyl-CoA acyltransferase: fadI, fadA.
* trans-Anhydromevalonate 5-phosphate <=> Isopentenyl phosphate. trans-Anhydromevalonate 5-phosphate <=> Isopentenyl phosphate + CO2 (R12895, EC 4.1.1.126). Catalysed by flavin prenyltransferase: Q3V30_06600.
* (5S,6S)-6-Amino-5-hydroxycyclohexa-1,3-diene-1-carboxylate <=> (1R,6S)-6-Amino-5-oxocyclohex-2-ene-1-carboxylate (R09707, EC 5.3.3.17). Catalysed by trans-2,3-dihydro-3-hydroxyanthranilate isomerase: Q3V30_00560.
* 2-Phosphoglycolate <=> Glycolate. 2-Phosphoglycolate + H2O <=> Glycolate + Orthophosphate (R01334, EC 3.1.3.18). Catalysed by phosphoglycolate phosphatase: Q3V30_01805, Q3V30_04890.
* Hydrogen peroxide <=> Oxygen. 2 Hydrogen peroxide <=> Oxygen + 2 H2O (R00009, EC 1.11.1.6). Catalysed by catalase: katE (Q3V30_09085), Q3V30_18350.
* Glycine <=> L-Serine. 5,10-Methylenetetrahydrofolate + Glycine + H2O <=> Tetrahydrofolate + L-Serine (R00945, EC 2.1.2.1). Catalysed by glycine hydroxymethyltransferase: glyA (Q3V30_05555).
* Hydroxypyruvate <=> D-Glycerate. D-Glycerate + NAD+ <=> Hydroxypyruvate + NADH + H+ (R01388, EC 1.1.1.81). Catalysed by glyoxylate/hydroxypyruvate/2-ketogluconate reductase: ghrB (Q3V30_00085); glyoxylate/hydroxypyruvate reductase: ghrA (Q3V30_12500).
* Hydroxypyruvate <=> D-Glycerate. D-Glycerate + NADP+ <=> Hydroxypyruvate + NADPH + H+ (R01392, EC 1.1.1.79, 1.1.1.81). Catalysed by glyoxylate/hydroxypyruvate/2-ketogluconate reductase: ghrB; glyoxylate/hydroxypyruvate reductase: ghrA.
* Glycine <=> Ammonia. Glycine + Tetrahydrofolate + NAD+ <=> 5,10-Methylenetetrahydrofolate + Ammonia + CO2 + NADH + H+ (R01221, EC 1.4.1.27). Catalysed by glycine cleavage system P protein (glycine dehydrogenase): gcvP (Q3V30_04125); dihydrolipoyl dehydrogenase: lpdA (Q3V30_17610); glycine cleavage system T protein (aminomethyltransferase): gcvT (Q3V30_04115); glycine cleavage system H protein: gcvH (Q3V30_04120).
* 3,4-Dihydroxy-L-phenylalanine <=> 4,5-seco-Dopa. 3,4-Dihydroxy-L-phenylalanine + Oxygen <=> 4,5-seco-Dopa (R08836, EC 1.13.11.-). Catalysed by 4,5-DOPA dioxygenase extradiol: ygiD (Q3V30_03285).
* D-Fructose 6-phosphate <=> D-Mannose 6-phosphate. D-Mannose 6-phosphate <=> D-Fructose 6-phosphate (R00772, EC 5.3.1.8). Catalysed by mannose-6-phosphate isomerase: manA (Q3V30_09615).
* Anthraniloyl-CoA <=> 2-Methylquinolin-4-ol. Anthraniloyl-CoA + 2 Malonyl-CoA <=> 2-Methylquinolin-4-ol + 3 CO2 + 3 CoA (R12049, EC 2.3.1.-). Catalysed by acyl carrier protein: acpP (Q3V30_08240), Q3V30_13555, Q3V30_13560.
* Indoleglycerol phosphate <=> Indole. Indoleglycerol phosphate <=> Indole + D-Glyceraldehyde 3-phosphate (R02340, EC 4.2.1.20). Catalysed by tryptophan synthase alpha chain: trpA; tryptophan synthase beta chain: trpB.
* L-Methionine <=> S-Adenosyl-L-methionine. Orthophosphate + Diphosphate + S-Adenosyl-L-methionine <=> ATP + L-Methionine + H2O (R00177, EC 2.5.1.6). Catalysed by S-adenosylmethionine synthetase: metK (Q3V30_04005).
* Canthaxanthin <=> Phoenicoxanthin. Canthaxanthin + 2 Reduced ferredoxin + H+ + Oxygen <=> Phoenicoxanthin + 2 Oxidized ferredoxin + H2O (R07568, EC 1.14.15.24). Catalysed by beta-carotene 3-hydroxylase: Q3V30_15815.
* Phoenicoxanthin <=> Astaxanthin. Phoenicoxanthin + 2 Reduced ferredoxin + H+ + Oxygen <=> Astaxanthin + 2 Oxidized ferredoxin + H2O (R07572, EC 1.14.15.24). Catalysed by beta-carotene 3-hydroxylase: Q3V30_15815.
* Prephenate <=> L-Arogenate. Oxaloacetate + L-Arogenate <=> L-Aspartate + Prephenate (R01731, EC 2.6.1.57). Catalysed by aromatic-amino-acid transaminase: Q3V30_19480.
* L-Arogenate <=> L-Phenylalanine. L-Arogenate <=> L-Phenylalanine + H2O + CO2 (R00691, EC 4.2.1.51, 4.2.1.91). Catalysed by cyclohexadienyl dehydratase: Q3V30_03410; chorismate mutase / prephenate dehydratase: pheA.
* L-Lysine <=> Cadaverine. L-Lysine <=> Cadaverine + CO2 (R00462, EC 4.1.1.18). Catalysed by lysine decarboxylase: Q3V30_17205; lysine decarboxylase: Q3V30_11785.
* Cadaverine => N-Hydroxycadaverine. Cadaverine + FADH2 + Oxygen <=> N-Hydroxycadaverine + FAD + H2O (R13598, EC 1.14.13.-). Catalysed by putrescine/cadaverine/1,3-diaminopropane N-hydroxylase: Q3V30_11790.
* L-Glutamate + L-Cysteine => gamma-L-Glutamyl-L-cysteine. ATP + L-Glutamate + L-Cysteine <=> ADP + Orthophosphate + gamma-L-Glutamyl-L-cysteine (R00894, EC 6.3.2.2). Catalysed by glutamate---cysteine ligase: gshA (Q3V30_05070).
* trans,trans-Farnesyl diphosphate <=> di-trans,poly-cis-Undecaprenyl diphosphate. trans,trans-Farnesyl diphosphate + 8 Isopentenyl diphosphate <=> di-trans,poly-cis-Undecaprenyl diphosphate + 8 Diphosphate (R06447, EC 2.5.1.31). Catalysed by undecaprenyl diphosphate synthase: ispU (Q3V30_17270).
* trans,trans-Farnesyl diphosphate <=> all-trans-Octaprenyl diphosphate. trans,trans-Farnesyl diphosphate + 5 Isopentenyl diphosphate <=> all-trans-Octaprenyl diphosphate + 5 Diphosphate (R09248, EC 2.5.1.90). Catalysed by octaprenyl-diphosphate synthase: ispB (Q3V30_02600).
* Acyl-carrier protein + Malonyl-CoA <=> Malonyl-[acyl-carrier protein]. Malonyl-CoA + Acyl-carrier protein <=> CoA + Malonyl-[acyl-carrier protein] (R01626, EC 2.3.1.39). Catalysed by [acyl-carrier-protein] S-malonyltransferase: fabD (Q3V30_08230).
* Acetyl-CoA <=> Malonyl-CoA. ATP + Acetyl-CoA + HCO3- <=> ADP + Orthophosphate + Malonyl-CoA (R00742, EC 6.4.1.2). Catalysed by acetyl-CoA carboxylase, biotin carboxylase subunit: accC (Q3V30_02315); acetyl-CoA carboxylase carboxyl transferase subunit alpha: accA (Q3V30_17215); acetyl-CoA carboxylase carboxyl transferase subunit beta: accD (Q3V30_06575); acetyl-CoA carboxylase biotin carboxyl carrier protein: accB (Q3V30_02320).
* Acetaldehyde <=> Acetate. Acetaldehyde + NAD+ + H2O <=> Acetate + NADH + H+ (R00710, EC 1.2.1.3). Catalysed by aldehyde dehydrogenase (NAD+): Q3V30_08050.
* Acetate <=> Acetyl-CoA. ATP + Acetate + CoA <=> AMP + Diphosphate + Acetyl-CoA (R00235, EC 6.2.1.1). Catalysed by acetyl-CoA synthetase: acs (Q3V30_19185).
* Propanoyl-CoA + Acetyl-CoA <=> 2-Methylacetoacetyl-CoA. Propanoyl-CoA + Acetyl-CoA <=> CoA + 2-Methylacetoacetyl-CoA (R00927, EC 2.3.1.16). Catalysed by acetyl-CoA acyltransferase: fadI, fadA.
* cis-beta-D-Glucosyl-2-hydroxycinnamate <=> cis-2-Hydroxycinnamate. cis-beta-D-Glucosyl-2-hydroxycinnamate + H2O <=> cis-2-Hydroxycinnamate + D-Glucose (R04998, EC 3.2.1.21). Catalysed by beta-glucosidase: bglX (Q3V30_14595); beta-glucosidase: Q3V30_22100.
* Acetaldehyde <=> Acetate. Acetaldehyde + NADP+ + H2O <=> Acetate + NADPH + H+ (R00711, EC 1.2.1.-). Catalysed by aldehyde dehydrogenase: Q3V30_12470.
* Malonyl-CoA <=> Dodecanoyl-[acyl-carrier protein]. Malonyl-CoA + Acetyl-CoA <=> Dodecanoyl-[acyl-carrier protein] (R11671). Catalysed by 3-oxoacyl-[acyl-carrier protein] reductase: Q3V30_00825, fabG (Q3V30_08235), Q3V30_13500; [acyl-carrier-protein] S-malonyltransferase: fabD.
* L-Aspartate <=> Oxaloacetate. L-Aspartate + 2-Oxoglutarate <=> Oxaloacetate + L-Glutamate (R00355, EC 2.6.1.1). Catalysed by aspartate aminotransferase: Q3V30_13950.
* Oxaloacetate <=> Phosphoenolpyruvate. ATP + Oxaloacetate <=> ADP + Phosphoenolpyruvate + CO2 (R00341, EC 4.1.1.49). Catalysed by phosphoenolpyruvate carboxykinase (ATP): pckA (Q3V30_01725).
* Pyruvate <=> Phosphoenolpyruvate. ATP + Pyruvate + H2O <=> AMP + Phosphoenolpyruvate + Orthophosphate (R00199, EC 2.7.9.2). Catalysed by pyruvate, water dikinase: ppsA (Q3V30_09225).
* Pyruvate <=> Phosphoenolpyruvate. ATP + Pyruvate <=> ADP + Phosphoenolpyruvate (R00200, EC 2.7.1.40). Catalysed by pyruvate kinase: pykF (Q3V30_09290), pyk (Q3V30_11780).
* Pyruvate <=> Acetyl-CoA. Pyruvate + CoA + NAD+ <=> Acetyl-CoA + CO2 + NADH + H+ (R00209, EC 1.2.1.104). Catalysed by pyruvate dehydrogenase E1 component: aceE (Q3V30_17620); dihydrolipoyl dehydrogenase: lpdA; pyruvate dehydrogenase E2 component (dihydrolipoyllysine-residue acetyltransferase): aceF (Q3V30_17615).
* 4-Coumarate <=> 4-Hydroxystyrene. 4-Coumarate <=> 4-Hydroxystyrene + CO2 (R02952, EC 4.1.1.102). Catalysed by flavin prenyltransferase: Q3V30_06600.
* Sinapyl alcohol <=> Syringyl lignin (R03919, EC 1.11.1.21). Catalysed by catalase-peroxidase: katG (Q3V30_03840).
* (S)-4-Hydroxymandelate <=> 4-Hydroxyphenylglyoxylate. (S)-4-Hydroxymandelate + Oxygen <=> 4-Hydroxyphenylglyoxylate + Hydrogen peroxide (R06633, EC 1.1.3.46). Catalysed by 4-hydroxymandelate oxidase: Q3V30_00315.
* L-Tyrosine <=> 3-(4-Hydroxyphenyl)pyruvate. L-Tyrosine + 2-Oxoglutarate <=> 3-(4-Hydroxyphenyl)pyruvate + L-Glutamate (R00734, EC 2.6.1.1, 2.6.1.57, 2.6.1.9). Catalysed by aspartate aminotransferase: Q3V30_13950; histidinol-phosphate aminotransferase: hisC; aromatic-amino-acid transaminase: Q3V30_19480.
* Coniferyl alcohol <=> Guaiacyl lignin (R02596, EC 1.11.1.21). Catalysed by catalase-peroxidase: katG.
* 4-Coumaryl alcohol <=> p-Hydroxyphenyl lignin (R04007, EC 1.11.1.21). Catalysed by catalase-peroxidase: katG.
* all-trans-Neurosporene <=> beta-Zeacarotene (R04801, EC 5.5.1.19). Catalysed by lycopene beta-cyclase: crtY.
* Dimethylallyl diphosphate <=> tRNA containing 6-isopentenyladenosine. Dimethylallyl diphosphate + tRNA adenine <=> Diphosphate + tRNA containing 6-isopentenyladenosine (R01122, EC 2.5.1.75). Catalysed by tRNA dimethylallyltransferase: miaA (Q3V30_18845).
* Dimethylallyl diphosphate <=> 1-Hydroxy-2-methyl-2-butenyl 4-diphosphate. Dimethylallyl diphosphate + 2 Oxidized ferredoxin + H2O <=> 1-Hydroxy-2-methyl-2-butenyl 4-diphosphate + 2 Reduced ferredoxin + 2 H+ (R08210, EC 1.17.7.4). Catalysed by 4-hydroxy-3-methylbut-2-en-1-yl diphosphate reductase: ispH.
* Menaquinone <=> Menaquinol. Menaquinone + H+ + NADH <=> Menaquinol + NAD+ (R02964, EC 1.6.5.2). Catalysed by NAD(P)H dehydrogenase (quinone): wrbA (Q3V30_13720); NAD(P)H dehydrogenase (quinone): Q3V30_19030, Q3V30_21515.
* 2,3-Dihydroxybenzoate <=> Enterochelin. 6 ATP + 3 2,3-Dihydroxybenzoate + 3 L-Serine <=> Enterochelin + 6 AMP + 6 Diphosphate (R07644, EC 6.3.2.14). Catalysed by enterobactin synthetase component D / holo-[acyl-carrier protein] synthase: Q3V30_06910.
* Phylloquinol <=> Phylloquinone. Phylloquinone + NADH + H+ <=> Phylloquinol + NAD+ (R03816, EC 1.6.5.2). Catalysed by NAD(P)H dehydrogenase (quinone): wrbA; NAD(P)H dehydrogenase (quinone): Q3V30_19030, Q3V30_21515.
* (S)-2-Acetolactate <=> (R)-Acetoin. (S)-2-Acetolactate <=> (R)-Acetoin + CO2 (R02948, EC 4.1.1.5). Catalysed by acetolactate decarboxylase: budA (Q3V30_21235).
* Diacetyl <=> (S)-Acetoin. Diacetyl + NADH + H+ <=> (S)-Acetoin + NAD+ (R09078, EC 1.1.1.304). Catalysed by meso-butanediol dehydrogenase / (S,S)-butanediol dehydrogenase / diacetyl reductase: Q3V30_21225; meso-butanediol dehydrogenase / (S,S)-butanediol dehydrogenase / diacetyl reductase: Q3V30_15690.
* L-Valine <=> 3-Methyl-2-oxobutanoic acid. L-Valine + Pyruvate <=> 3-Methyl-2-oxobutanoic acid + L-Alanine (R01215, EC 2.6.1.66). Catalysed by valine--pyruvate aminotransferase: Q3V30_00080; alanine-synthesizing transaminase: Q3V30_06680.
* 2-Oxoglutarate <=> Succinyl-CoA. 2-Oxoglutarate + CoA + NAD+ <=> Succinyl-CoA + CO2 + NADH + H+ (R08549, EC 1.2.1.105). Catalysed by 2-oxoglutarate dehydrogenase E1 component: sucA (Q3V30_15005); dihydrolipoyl dehydrogenase: lpdA; 2-oxoglutarate dehydrogenase E2 component (dihydrolipoamide succinyltransferase): odhB (Q3V30_15000).
* L-Glutamate <=> 2-Oxoglutarate. 2 L-Glutamate + NADP+ <=> L-Glutamine + 2-Oxoglutarate + NADPH + H+ (R00114, EC 1.4.1.13). Catalysed by glutamate synthase (NADPH) large chain: Q3V30_02485.
* L-Glutamate <=> L-Glutamyl 5-phosphate. ATP + L-Glutamate <=> ADP + L-Glutamyl 5-phosphate (R00239, EC 2.7.2.11). Catalysed by glutamate 5-kinase: proB (Q3V30_16815).
* L-Glutamate <=> N-Acetyl-L-glutamate. Acetyl-CoA + L-Glutamate <=> CoA + N-Acetyl-L-glutamate (R00259, EC 2.3.1.1). Catalysed by amino-acid N-acetyltransferase: argA (Q3V30_04485).
* N-Acetyl-L-glutamate <=> N-Acetyl-L-glutamate 5-phosphate. ATP + N-Acetyl-L-glutamate <=> ADP + N-Acetyl-L-glutamate 5-phosphate (R02649, EC 2.7.2.8). Catalysed by acetylglutamate kinase: argB (Q3V30_20515).
* L-Glutamate + L-Aspartate 4-semialdehyde <=> 2-Oxoglutarate + L-2,4-Diaminobutanoate (R06977, EC 2.6.1.76). Catalysed by diaminobutyrate-2-oxoglutarate transaminase: Q3V30_10115.
* Links L-2,4-Diaminobutanoate and 1,3-Diaminopropane. L-2,4-Diaminobutanoate <=> 1,3-Diaminopropane + CO2 (R07650, EC 4.1.1.86). Catalysed by L-2,4-diaminobutyrate decarboxylase: Q3V30_10110.
* Uroporphyrinogen I <=> Coproporphyrinogen I. Uroporphyrinogen I <=> Coproporphyrinogen I + 4 CO2 (R04972, EC 4.1.1.37). Catalysed by uroporphyrinogen decarboxylase: hemE.
* Heme <=> Heme O. Heme + H2O + trans,trans-Farnesyl diphosphate <=> Heme O + Diphosphate (R07411, EC 2.5.1.141). Catalysed by heme o synthase: cyoE (Q3V30_16310).
* 3-Phospho-D-glycerate <=> 3-Phospho-D-glyceroyl phosphate. ATP + 3-Phospho-D-glycerate <=> ADP + 3-Phospho-D-glyceroyl phosphate (R01512, EC 2.7.2.3). Catalysed by phosphoglycerate kinase: pgk (Q3V30_04035).
* 3-Phospho-D-glycerate <=> 3-Phosphonooxypyruvate. 3-Phospho-D-glycerate + NAD+ <=> 3-Phosphonooxypyruvate + NADH + H+ (R01513, EC 1.1.1.95). Catalysed by D-3-phosphoglycerate dehydrogenase / 2-oxoglutarate reductase: serA (Q3V30_04070), Q3V30_09780, Q3V30_17525.
* L-Serine <=> Pyruvate. L-Serine <=> Pyruvate + Ammonia (R00220, EC 4.3.1.17, 4.3.1.19). Catalysed by L-serine dehydratase: sdaA (Q3V30_11520); threonine dehydratase: ilvA (Q3V30_20385).
* L-Serine <=> O-Phospho-L-serine. O-Phospho-L-serine + H2O <=> L-Serine + Orthophosphate (R00582, EC 3.1.3.3). Catalysed by phosphoserine phosphatase: serB (Q3V30_18215).
* O-Phospho-L-serine <=> 3-Phosphonooxypyruvate. O-Phospho-L-serine + 2-Oxoglutarate <=> 3-Phosphonooxypyruvate + L-Glutamate (R04173, EC 2.6.1.52). Catalysed by phosphoserine aminotransferase: serC (Q3V30_14050).
* L-Cystathionine <=> L-Homocysteine. L-Cystathionine + H2O <=> L-Homocysteine + Ammonia + Pyruvate (R01286, EC 4.4.1.13). Catalysed by cysteine-S-conjugate beta-lyase: metC (Q3V30_03455); cysteine-S-conjugate beta-lyase: Q3V30_09595, Q3V30_12220.
* L-Homocysteine <=> L-Methionine. 5-Methyltetrahydrofolate + L-Homocysteine <=> Tetrahydrofolate + L-Methionine (R00946, EC 2.1.1.13). Catalysed by 5-methyltetrahydrofolate--homocysteine methyltransferase: metH (Q3V30_19750).
* 2-(2'-Methylthio)ethylmalic acid <=> 3-(2'-Methylthio)ethylmalic acid (R08620, EC 4.2.1.170). Catalysed by 3-isopropylmalate/(R)-2-methylmalate dehydratase large subunit: Q3V30_00490, leuC.
* 2-Oxo-5-methylthiopentanoic acid <=> Homomethionine. 2-Oxo-5-methylthiopentanoic acid + L-Amino acid <=> Homomethionine + 2-Oxo acid (R08622, EC 2.6.1.-). Catalysed by branched-chain amino acid aminotransferase: Q3V30_20395.
* L-Homocysteine <=> L-Methionine. 5-Methyltetrahydropteroyltri-L-glutamate + L-Homocysteine <=> Tetrahydropteroyltri-L-glutamate + L-Methionine (R04405, EC 2.1.1.14). Catalysed by 5-methyltetrahydropteroyltriglutamate--homocysteine methyltransferase: Q3V30_10240, metE (Q3V30_20130).
* L-Homocysteine <=> L-Methionine. S-Methyl-L-methionine + L-Homocysteine <=> 2 L-Methionine (R11063, EC 2.1.1.10). Catalysed by homocysteine S-methyltransferase: mmuM (Q3V30_05300).
* D-Glycerate <=> 2-Phospho-D-glycerate. D-Glycerate + ATP <=> 2-Phospho-D-glycerate + ADP (R08572, EC 2.7.1.165). Catalysed by glycerate 2-kinase: Q3V30_04620.
* 2-Phospho-D-glycerate <=> Phosphoenolpyruvate. 2-Phospho-D-glycerate <=> Phosphoenolpyruvate + H2O (R00658, EC 4.2.1.11). Catalysed by enolase 1/2/3: eno (Q3V30_04650).
* 2-Phospho-D-glycerate <=> 3-Phospho-D-glycerate (R01518, EC 5.4.2.11). Catalysed by 2,3-bisphosphoglycerate-dependent phosphoglycerate mutase: gpmA (Q3V30_14865); 2,3-bisphosphoglycerate-dependent phosphoglycerate mutase: gpmB (Q3V30_18055).
* Ammonia <=> L-Glutamine. L-Glutamine + H2O <=> L-Glutamate + Ammonia (R00256, EC 6.3.5.5). Catalysed by carbamoyl-phosphate synthase large subunit: carB; carbamoyl-phosphate synthase small subunit: carA.
* L-Proline <=> (S)-1-Pyrroline-5-carboxylate. L-Proline + NAD+ <=> (S)-1-Pyrroline-5-carboxylate + NADH + H+ (R01248, EC 1.5.1.2). Catalysed by pyrroline-5-carboxylate reductase: proC (Q3V30_16575).
* L-Proline <=> (S)-1-Pyrroline-5-carboxylate. L-Proline + NADP+ <=> (S)-1-Pyrroline-5-carboxylate + NADPH + H+ (R01251, EC 1.5.1.2). Catalysed by pyrroline-5-carboxylate reductase: proC.
* L-Proline <=> (S)-1-Pyrroline-5-carboxylate. L-Proline + Quinone <=> (S)-1-Pyrroline-5-carboxylate + Hydroquinone (R01253, EC 1.5.5.2). Catalysed by RHH-type transcriptional regulator, proline utilization regulon repressor / proline dehydrogenase / delta 1-pyrroline-5-carboxylate dehydrogenase: putA (Q3V30_12580).
* ATP + Glycerol <=> ADP + sn-Glycerol 3-phosphate (R00847, EC 2.7.1.30). Catalysed by glycerol kinase: Q3V30_09000, glpK (Q3V30_20605).
* Links Glycerol and Glycerone. Glycerol + NAD+ <=> Glycerone + NADH + H+ (R01034, EC 1.1.1.6). Catalysed by glycerol dehydrogenase: Q3V30_11890.
* ATP + Glycerone <=> ADP + Glycerone phosphate (R01011, EC 2.7.1.29). Catalysed by glycerone kinase: Q3V30_19170.
* Links D-Glyceraldehyde and D-Glycerate. D-Glyceraldehyde + NAD+ + H2O <=> D-Glycerate + NADH + H+ (R01752, EC 1.2.1.3). Catalysed by aldehyde dehydrogenase (NAD+): Q3V30_08050.
* Phosphatidate <=> CDP-diacylglycerol. CDP-diacylglycerol + H2O <=> CMP + Phosphatidate (R01797, EC 3.6.1.26). Catalysed by CDP-diacylglycerol pyrophosphatase: Q3V30_20685.
* CDP-diacylglycerol <=> Phosphatidylserine. CDP-diacylglycerol + L-Serine <=> CMP + Phosphatidylserine (R01800, EC 2.7.8.8). Catalysed by CDP-diacylglycerol---serine O-phosphatidyltransferase: pssA (Q3V30_05205).
* Phosphatidylserine <=> Phosphatidylethanolamine. Phosphatidylserine <=> Phosphatidylethanolamine + CO2 (R02055, EC 4.1.1.65). Catalysed by phosphatidylserine decarboxylase: asd (Q3V30_18900).
* Phosphatidate <=> CDP-diacylglycerol. CTP + Phosphatidate <=> Diphosphate + CDP-diacylglycerol (R01799, EC 2.7.7.41). Catalysed by phosphatidate cytidylyltransferase: cdsA (Q3V30_17265).
* Phosphatidate <=> 1-Acyl-sn-glycerol 3-phosphate. Phosphatidate + CoA <=> 1-Acyl-sn-glycerol 3-phosphate + Acyl-CoA (R02241, EC 2.3.1.51). Catalysed by 1-acyl-sn-glycerol-3-phosphate acyltransferase: Q3V30_03420.
* 1,2-Diacyl-sn-glycerol <=> Phosphatidate. ATP + 1,2-Diacyl-sn-glycerol <=> ADP + Phosphatidate (R02240, EC 2.7.1.107). Catalysed by diacylglycerol kinase (ATP): Q3V30_19600.
* Phosphatidylcholine <=> (9Z,12Z,15Z)-Octadecatrienoic acid. Phosphatidylcholine + H2O <=> 1-Acyl-sn-glycero-3-phosphocholine + (9Z,12Z,15Z)-Octadecatrienoic acid (R07859, EC 3.1.1.4). Catalysed by phospholipase A1/A2: pldA (Q3V30_20185).
* Phosphatidylcholine <=> (9Z,12Z,15Z)-Octadecatrienoic acid. Phosphatidylcholine + H2O <=> 2-Acyl-sn-glycero-3-phosphocholine + (9Z,12Z,15Z)-Octadecatrienoic acid (R07860, EC 3.1.1.32). Catalysed by phospholipase A1/A2: pldA.
* ADP <=> ATP. ATP + NDP <=> ADP + Nucleoside triphosphate (R00331, EC 2.7.4.6). Catalysed by nucleoside-diphosphate kinase: ndk (Q3V30_05615).
* L-Glutamate 5-semialdehyde <=> L-Glutamyl 5-phosphate. L-Glutamate 5-semialdehyde + Orthophosphate + NADP+ <=> L-Glutamyl 5-phosphate + NADPH + H+ (R03313, EC 1.2.1.41). Catalysed by glutamate-5-semialdehyde dehydrogenase: proA (Q3V30_16810).
* N-Acetyl-L-glutamate 5-semialdehyde <=> N-Acetyl-L-glutamate 5-phosphate. N-Acetyl-L-glutamate 5-semialdehyde + Orthophosphate + NADP+ <=> N-Acetyl-L-glutamate 5-phosphate + NADPH + H+ (R03443, EC 1.2.1.38). Catalysed by N-acetyl-gamma-glutamyl-phosphate reductase: argC (Q3V30_20520).
* L-Ornithine <=> Putrescine. L-Ornithine <=> Putrescine + CO2 (R00670, EC 4.1.1.17). Catalysed by ornithine decarboxylase: Q3V30_03895.
* S-Adenosylmethioninamine + Putrescine <=> Spermidine. S-Adenosylmethioninamine + Putrescine <=> 5'-Methylthioadenosine + Spermidine (R01920, EC 2.5.1.16). Catalysed by spermidine synthase: speE (Q3V30_17490).
